AGORA2 Parabacteroides merdae CL09T00C40: Exchange/demand reaction
Organism: Parabacteroides merdae CL09T00C40
131 reactions and 106 genes.
Reactions are grouped by the subsystem they have in other AGORA2 strains.

reaction | equation | compartment | EC | gene rule | PMID
Demand for ATP, Cytosolic | ATP + H2O => ADP + H+ + phosphate | cytoplasm | - | - | -
DNA replication | => DNA replication | cytoplasm | - | HMPREF1078_RS13050 and HMPREF1078_RS17425 and unknown gene and HMPREF1078_RS03560 and (HMPREF1078_RS07950 or HMPREF1078_RS17970 or HMPREF1078_RS17535 or HMPREF1078_RS16265 or HMPREF1078_RS09075 or HMPREF1078_RS01620 or HMPREF1078_RS05085 or HMPREF1078_RS05125 or HMPREF1078_RS03105 or HMPREF1078_RS09355) and HMPREF1078_RS02395 and HMPREF1078_RS14045 and HMPREF1078_RS12110 and HMPREF1078_RS11640 and HMPREF1078_RS01725 and unknown genes and HMPREF1078_RS01975 and HMPREF1078_RS02280 and unknown genes and HMPREF1078_RS07875 and HMPREF1078_RS06870 and HMPREF1078_RS11810 and HMPREF1078_RS14180 and HMPREF1078_RS10740 and unknown gene | -
Protein biosynthesis | => Protein biosynthesis | cytoplasm | - | HMPREF1078_RS12100 and HMPREF1078_RS16960 and HMPREF1078_RS12095 and HMPREF1078_RS16890 and HMPREF1078_RS16855 and HMPREF1078_RS00300 and HMPREF1078_RS00330 and HMPREF1078_RS10765 and HMPREF1078_RS09840 and HMPREF1078_RS00285 and HMPREF1078_RS06575 and HMPREF1078_RS17575 and HMPREF1078_RS13145 and HMPREF1078_RS15945 and HMPREF1078_RS10820 and HMPREF1078_RS16845 and HMPREF1078_RS16995 and HMPREF1078_RS10065 and HMPREF1078_RS13065 and HMPREF1078_RS16885 and HMPREF1078_RS16940 and HMPREF1078_RS16925 and unknown gene and HMPREF1078_RS15930 and HMPREF1078_RS05950 and HMPREF1078_RS10755 and HMPREF1078_RS19035 and HMPREF1078_RS19030 and HMPREF1078_RS14965 and HMPREF1078_RS01970 and HMPREF1078_RS16865 and HMPREF1078_RS13215 and unknown gene and HMPREF1078_RS06765 and HMPREF1078_RS04400 and HMPREF1078_RS10825 and HMPREF1078_RS07310 and HMPREF1078_RS00315 and HMPREF1078_RS09745 and HMPREF1078_RS16905 and HMPREF1078_RS17000 and unknown gene and HMPREF1078_RS10830 and HMPREF1078_RS16585 and HMPREF1078_RS16920 and HMPREF1078_RS16900 and HMPREF1078_RS16910 and HMPREF1078_RS11635 and HMPREF1078_RS16965 and HMPREF1078_RS12345 and HMPREF1078_RS10890 and unknown gene and HMPREF1078_RS12090 and HMPREF1078_RS16895 and HMPREF1078_RS16950 and HMPREF1078_RS07695 and HMPREF1078_RS16970 and HMPREF1078_RS15925 and HMPREF1078_RS16060 and HMPREF1078_RS16955 and HMPREF1078_RS10760 and HMPREF1078_RS16930 and HMPREF1078_RS16985 and HMPREF1078_RS16935 and HMPREF1078_RS01965 and HMPREF1078_RS16980 and HMPREF1078_RS16945 and HMPREF1078_RS16975 and HMPREF1078_RS11800 and HMPREF1078_RS16860 and HMPREF1078_RS18820 and HMPREF1078_RS00295 and HMPREF1078_RS08815 and unknown gene and HMPREF1078_RS16915 and unknown gene and HMPREF1078_RS11160 | -
RNA transcription | => RNA transcription | cytoplasm | - | unknown gene and HMPREF1078_RS07075 and HMPREF1078_RS10810 and HMPREF1078_RS10900 and HMPREF1078_RS09865 and HMPREF1078_RS06750 and HMPREF1078_RS16850 and HMPREF1078_RS16420 and HMPREF1078_RS10815 and unknown genes and HMPREF1078_RS11960 and HMPREF1078_RS16615 | -
Boundary reactions, cytoplasm, leaves the system: 2-(Hydroxymethyl)phenol; 4-Hydroxy-benzyl alcohol; 5-deoxyribose; 5-Methylthio-D-ribose.
Boundary reactions, extracellular, both ways: (S)-propane-1,2-diol; meso-2,6-Diaminoheptanedioate; 4-Aminobutanoate; Acetate; Adenine; Adenosine; Adenosylcobalamin; L-alanine; L-alanyl-L-aspartate; L-alanyl-L-glutamine; L-alanyl-L-glutamate; L-alanylglycine; L-alanyl-L-histidine; L-alanyl-L-leucine; L-alanyl-L-threonine; L-arabinose; Larch arabinogalactan; Arabinotriose; Arsenobetaine; L-asparagine; calcium(2+); Cob(I)alamin; Cob(II)alamin; Cadmium; L-cysteinylglycine; Chloride; Carbon dioxide; Co2+; chromate; crotonobetaine; Cu2+; L-cysteine; Cytidine; 2-deoxyadenosine; Deoxycytidine; Deoxyguanosine; Deoxyinosine; Deoxyuridine; Fe2+; Fe3+; Formate; Fumarate; D-Galactose; D-Galacturonate; gamma-butyrobetaine; glycolaldehyde; D-glucose; D-glucuronate; L-glutamate; Glycine; Glycyl-L-asparagine; Glycyl-L-aspartate; glycine betaine; Gly-Cys; Glycyl-L-glutamine; Glycyl-L-glutamate; Glycylleucine; Glycyl-L-methionine; Glycylphenylalanine; Glycylproline; Glycyl-L-tyrosine; proton; Water; Hydrogen sulfide; Hg2+; L-histidine; Hypoxanthine; Inosine; Isobutyrate, 2-Methylpropanoate; Isocaproate; Isovalerate, 3-Methylbutanoate; potassium; D-lactate; Lactose; L-leucine; Laminaribiose; laminarin (n=30 repeat units, beta -1,3 glc); L-lysine; Maltose; D-Mannose; mannotriose (beta-1,4); Melibiose; L-methionine; L-methionyl-L-alanine; magnesium; Mn2+; Menaquinone 7; Menaquinone 8; Sodium; Ammonium; Nitrate; O2; Lead; Protoheme; hydrogenphosphate; Propionate; Diphosphate; L-proline; Putrescine; Raffinose; L-Rhamnose; Salicin; L-serine; sulfate; Spermidine; starch, structure 1 (1,6-{7[1,4-Glc], 4[1,4-Glc]}); starch, structure 2 (1,6-{2[1,4-Glc], [1,4-Glc]}); Stachyose; Succinate; Sucrose; Taurine; Thiamin; Thymidine; Trehalose; uracil; Urea; Uridine; L-valine; Xanthine; aldehydo-D-xylose; Zinc.
Boundary reactions, cytoplasm, both ways: Produced biomass; Peptidoglycan polymer (n-1 subunits).

Genes: HMPREF1078_RS13050, HMPREF1078_RS17425, HMPREF1078_RS03560, HMPREF1078_RS07950, HMPREF1078_RS17970, HMPREF1078_RS17535, HMPREF1078_RS16265, HMPREF1078_RS09075, HMPREF1078_RS01620, HMPREF1078_RS05085, HMPREF1078_RS05125, HMPREF1078_RS03105, HMPREF1078_RS09355, HMPREF1078_RS02395, HMPREF1078_RS14045, HMPREF1078_RS12110, HMPREF1078_RS11640, HMPREF1078_RS01725, HMPREF1078_RS01975, HMPREF1078_RS02280, HMPREF1078_RS07875, HMPREF1078_RS06870, HMPREF1078_RS11810, HMPREF1078_RS14180, HMPREF1078_RS10740, HMPREF1078_RS12100, HMPREF1078_RS16960, HMPREF1078_RS12095, HMPREF1078_RS16890, HMPREF1078_RS16855, HMPREF1078_RS00300, HMPREF1078_RS00330, HMPREF1078_RS10765, HMPREF1078_RS09840, HMPREF1078_RS00285, HMPREF1078_RS06575, HMPREF1078_RS17575, HMPREF1078_RS13145, HMPREF1078_RS15945, HMPREF1078_RS10820, HMPREF1078_RS16845, HMPREF1078_RS16995, HMPREF1078_RS10065, HMPREF1078_RS13065, HMPREF1078_RS16885, HMPREF1078_RS16940, HMPREF1078_RS16925, HMPREF1078_RS15930, HMPREF1078_RS05950, HMPREF1078_RS10755, HMPREF1078_RS19035, HMPREF1078_RS19030, HMPREF1078_RS14965, HMPREF1078_RS01970, HMPREF1078_RS16865, HMPREF1078_RS13215, HMPREF1078_RS06765, HMPREF1078_RS04400, HMPREF1078_RS10825, HMPREF1078_RS07310, HMPREF1078_RS00315, HMPREF1078_RS09745, HMPREF1078_RS16905, HMPREF1078_RS17000, HMPREF1078_RS10830, HMPREF1078_RS16585, HMPREF1078_RS16920, HMPREF1078_RS16900, HMPREF1078_RS16910, HMPREF1078_RS11635, HMPREF1078_RS16965, HMPREF1078_RS12345, HMPREF1078_RS10890, HMPREF1078_RS12090, HMPREF1078_RS16895, HMPREF1078_RS16950, HMPREF1078_RS07695, HMPREF1078_RS16970, HMPREF1078_RS15925, HMPREF1078_RS16060, HMPREF1078_RS16955, HMPREF1078_RS10760, HMPREF1078_RS16930, HMPREF1078_RS16985, HMPREF1078_RS16935, HMPREF1078_RS01965, HMPREF1078_RS16980, HMPREF1078_RS16945, HMPREF1078_RS16975, HMPREF1078_RS11800, HMPREF1078_RS16860, HMPREF1078_RS18820, HMPREF1078_RS00295, HMPREF1078_RS08815, HMPREF1078_RS16915, HMPREF1078_RS11160, HMPREF1078_RS07075, HMPREF1078_RS10810, HMPREF1078_RS10900, HMPREF1078_RS09865, HMPREF1078_RS06750, HMPREF1078_RS16850, HMPREF1078_RS16420, HMPREF1078_RS10815, HMPREF1078_RS11960, HMPREF1078_RS16615